Streptomycin biosynthesis in Limosilactobacillus ingluviei
Subsystem of Limosilactobacillus_ingluviei_MAG_02_testmultiplegenomes (TheMEMOLab/SalmonMicrobialGenomeAtlas_SMGA), a genome-scale metabolic model of Limosilactobacillus ingluviei. It holds 6 reactions and 2 genes.
The model file names no subsystems; reactions are grouped by the subsystem or pathway that their identifiers have in BiGG, VMH, KEGG or MetaCyc, so a group may be only a fragment of its pathway.

1. ATP D glucose 6 phosphotransferase (R_rxn00216), EC 2.7.1.1, 2.7.1.2
   ATP + D-Glucose <-> H+ + ADP + D-Glucose 6-phosphate  (cytosol)
   Genes: Limosilactobacillus_ingluviei_MAG_02__testmultiplegenomes.RAST.CDS.1211

2. 1D myo Inositol 3 phosphate phosphohydrolase (R_rxn00883), EC 3.1.3.25
   H2O + 1D-myo-Inositol 3-phosphate -> Phosphate + Myo-Inositol  (cytosol)
   Genes: Limosilactobacillus_ingluviei_MAG_02__testmultiplegenomes.RAST.CDS.4

3. dTTP alpha D glucose 1 phosphate thymidylyltransferase (R_rxn01675), EC 2.7.7.24
   D-Glucose 1-phosphate + DTTP -> Diphosphate + DTDPglucose  (cytosol)
   Genes: unknown gene

4. dTDPglucose 4 6 hydro lyase (R_rxn01997), EC 4.2.1.46
   DTDPglucose -> H2O + DTDP-4-dehydro-6-deoxy-D-glucose  (cytosol)
   Genes: unknown gene

5. dTDP 4 dehydro 6 deoxy D glucose 3 5 epimerase (R_rxn02000), EC 5.1.3.13
   DTDP-4-dehydro-6-deoxy-D-glucose -> DTDP-4-dehydro-6-deoxy-L-mannose  (cytosol)
   Genes: unknown gene

6. dTDP 6 deoxy L mannose NADP plus 4 oxidoreductase (R_rxn02003), EC 1.1.1.133
   H+ + NADPH + DTDP-4-dehydro-6-deoxy-L-mannose -> NADP+ + DTDP-L-rhamnose  (cytosol)
   Genes: unknown gene